One subsystem of AGORA2 Haemophilus haemolyticus M21639, a genome-scale metabolic model of Haemophilus haemolyticus M21639, version 2.01: 6 reactions and 11 genes.
Reactions are grouped by the subsystem they have in other AGORA2 strains.

reaction | equation | compartment | EC | gene rule | PMID
2-dehydro-3-deoxy-6-phosphogalactonate aldolase | 2-Dehydro-3-deoxy-D-galactonate 6-phosphate <-> Glyceraldehyde 3-phosphate + Pyruvate | cytoplasm | 4.1.2.21 | WP_005643117.1 or GGE_RS10250 | -
Galactokinase | ATP + D-Galactose -> ADP + D-galactopyranose 1-phosphate + H+ | cytoplasm | 2.7.1.6 | GGE_RS04575 or WP_005641112.1 | -
Galactose-1-Phosphate Uridylyltransferase | D-galactopyranose 1-phosphate + H+ + UTP <-> Diphosphate + UDP-D-galactose(2-) | cytoplasm | 2.7.7.10, 2.7.7.64 | WP_005641114.1 or GGE_RS04580 | -
UDPglucose 4-Epimerase | UDPglucose <-> UDP-D-galactose(2-) | cytoplasm | 5.1.3.2 | GGE_RS02210 or WP_005640198.1 | -
UTP-Glucose-1-Phosphate Uridylyltransferase | D-Glucose 1-phosphate + H+ + UTP <-> Diphosphate + UDPglucose | cytoplasm | 2.7.7.9 | WP_005643186.1 or GGE_RS10480 | -
1,4-Lactone hydroxyacylhydrolase | 1,4-Lactone + H2O <-> 4-Hydroxyacid + H+ | cytoplasm | - | WP_005641664.1 | -

Genes: WP_005643117.1, GGE_RS10250, GGE_RS04575, WP_005641112.1, WP_005641114.1, GGE_RS04580, WP_005643186.1, GGE_RS10480, WP_005641664.1, GGE_RS02210, WP_005640198.1

Subsystem: Galactose metabolism